One subsystem of AGORA 1.03 Corynebacterium kroppenstedtii DSM 44385, a genome-scale metabolic model of Corynebacterium kroppenstedtii DSM 44385: 9 reactions and 8 genes.

- L-alanine <-> D-alanine in the cytosol. Alanine Racemase (EC 5.1.1.1), encoded by 645127.4.peg.1799.
- 2 D-alanine + ATP -> ADP + D-Alanyl-D-alanine + proton + hydrogenphosphate in the cytosol. D-alanine--D-alanine ligase (EC 6.3.2.4), encoded by unknown gene.
- N-acetyl-L-aspartate(2-) + Water -> acetate + L-aspartate(1-) in the cytosol. N-Acetyl-L-Aspartate Amidohydrolase (EC 3.5.1.14, 3.5.1.15), encoded by g.2752.peg.1167.
- L-aspartate(1-) + ATP + L-citrulline -> AMP + N(omega)-(L-Arginino)succinate + proton + Diphosphate in the cytosol. Argininosuccinate Synthase (EC 6.3.4.5), encoded by 645127.4.peg.868.
- N(omega)-(L-Arginino)succinate <-> L-argininium(1+) + Fumarate in the cytosol. Argininosuccinate Lyase (EC 4.3.2.1), encoded by 645127.4.peg.869.
- L-aspartate(1-) + ATP + L-glutamine + Water -> AMP + L-asparagine + L-glutamate(1-) + proton + Diphosphate in the cytosol. Asparagine Synthase (Glutamine-Hydrolysing) (EC 6.3.5.4), encoded by 645127.4.peg.732.
- L-asparagine + Water -> L-aspartate(1-) + Ammonium in the cytosol. L-Asparagine Amidohydrolase / Cyanoamino Acid Metabolism / Nitrogen Metabolism Ec:3.5.1.1 Ec:3.5.1.38, encoded by 645127.4.peg.785.
- L-aspartate(1-) -> Fumarate + Ammonium in the cytosol. L-aspartase (EC 4.3.1.1), encoded by 645127.4.peg.193.
- 2-Oxoglutarate + L-aspartate(1-) <-> L-glutamate(1-) + Oxaloacetate in the cytosol. Aspartate Transaminase (EC 2.6.1.1), encoded by 645127.4.peg.280.

Subsystem: Alanine and aspartate metabolism